Path2Models BMID000000141845: Drug metabolism - other enzymes
Organism: Chloracidobacterium thermophilum (strain B)
1 reaction and 1 gene.
The model assigns no subsystems; reactions are grouped by the KEGG pathway of their KEGG reaction, so a group may be only a fragment of its pathway. Arrows are two-way because the pipeline did not curate directions.

- H(+) + 6-methylthiopurine + S-adenosyl-L-homocysteine <-> purine-6-thiol + S-adenosyl-L-methionine in the intracellular. S-Adenosyl-L-methionine:thiopurine S-methyltransferase (EC 2.1.1.67), encoded by MetaCyc_GHDQ_1811_MONOMER. KEGG R03701, R08236.